2-Oxocarboxylic acid metabolism - Pyrococcus furiosus DSM 3638
KEGG pathway pfu01210
Organism: Pyrococcus furiosus DSM 3638 (Prokaryotes > Archaea > Methanobacteriota > Pyrococcus)
Genes are placed on KEGG's reference pathway by orthology. The organism may not use every step.
Class: Pathway map

Citrate cycle, first carbon oxidation, oxaloacetate => 2-oxoglutarate (module M00010, complete in this genome)
1) Oxaloacetate + Acetyl-CoA => Citrate. Citrate + CoA <=> Acetyl-CoA + H2O + Oxaloacetate (R00351, EC 2.3.3.5). Catalysed by 2-methylcitrate synthase: PF0203.
2) Citrate => Isocitrate. Citrate <=> cis-Aconitate + H2O (R01325, EC 4.2.1.3). Catalysed by aconitate hydratase A / 2-methylisocitrate dehydratase: PF0201. Then: Isocitrate <=> cis-Aconitate + H2O (R01900, EC 4.2.1.3). Catalysed by aconitate hydratase A / 2-methylisocitrate dehydratase: PF0201. Alternatively: Citrate <=> Isocitrate (R01324, EC 4.2.1.3). Catalysed by aconitate hydratase A / 2-methylisocitrate dehydratase: PF0201.
3) Isocitrate => 2-Oxoglutarate. Isocitrate + NADP+ <=> Oxalosuccinate + NADPH + H+ (R01899, EC 1.1.1.42). Catalysed by isocitrate dehydrogenase: PF0202. Then: Oxalosuccinate <=> 2-Oxoglutarate + CO2 (R00268, EC 1.1.1.42). Catalysed by isocitrate dehydrogenase: PF0202. Alternatively: Isocitrate + NADP+ <=> 2-Oxoglutarate + CO2 + NADPH + H+ (R00267, EC 1.1.1.42). Catalysed by isocitrate dehydrogenase: PF0202.

Lysine biosynthesis, mediated by LysW, 2-aminoadipate => lysine (module M00031, complete in this genome)
1) L-2-Aminoadipate => LysW-gamma-L-alpha-aminoadipate. L-2-Aminoadipate + alpha-Aminoadipate carrier protein LysW + ATP <=> LysW-gamma-L-alpha-aminoadipate + ADP + Orthophosphate (R09775, EC 6.3.2.43). Catalysed by [lysine-biosynthesis-protein LysW]---L-2-aminoadipate ligase: PF0209.
2) LysW-gamma-L-alpha-aminoadipate => LysW-gamma-L-alpha-aminoadipyl 6-phosphate. LysW-gamma-L-alpha-aminoadipate + ATP <=> LysW-gamma-L-alpha-aminoadipyl 6-phosphate + ADP (R09776, EC 2.7.2.17). Catalysed by [amino group carrier protein]-L-2-aminoadipate/L-glutamate 6-kinase: PF1684.
3) LysW-gamma-L-alpha-aminoadipyl 6-phosphate => LysW-gamma-L-alpha-aminoadipate 6-semialdehyde. LysW-gamma-L-alpha-aminoadipyl 6-phosphate + NADPH + H+ <=> LysW-gamma-L-alpha-aminoadipate 6-semialdehyde + NADP+ + Orthophosphate (R09777, EC 1.2.1.103). Catalysed by [amino group carrier protein]-6-phospho-L-2-aminoadipate/5-phospho-L-glutamate reductase: PF1683.
4) LysW-gamma-L-alpha-aminoadipate 6-semialdehyde => LysW-gamma-L-lysine. LysW-gamma-L-alpha-aminoadipate 6-semialdehyde + L-Glutamate <=> LysW-gamma-L-lysine + 2-Oxoglutarate (R09778, EC 2.6.1.118). Catalysed by [amino-group carrier protein]-gamma-(L-lysyl/L-ornithyl)-L-glutamate aminotransferase: PF1685.
5) LysW-gamma-L-lysine => L-Lysine. LysW-gamma-L-lysine + H2O <=> L-Lysine + alpha-Aminoadipate carrier protein LysW (R09779, EC 3.5.1.130). Catalysed by [amino group carrier protein]-lysine/ornithine hydrolase: PF1686.

Leucine biosynthesis, 2-oxoisovalerate => 2-oxoisocaproate (module M00432, complete in this genome)
1) 3-Methyl-2-oxobutanoic acid + Acetyl-CoA => alpha-Isopropylmalate. alpha-Isopropylmalate + CoA <=> Acetyl-CoA + 3-Methyl-2-oxobutanoic acid + H2O (R01213, EC 2.3.3.13). Catalysed by 2-isopropylmalate synthase: PF0937, PF0941, PF1678.
2) alpha-Isopropylmalate => (2R,3S)-3-Isopropylmalate. alpha-Isopropylmalate <=> 2-Isopropylmaleate + H2O (R03968, EC 4.2.1.33). Catalysed by 3-isopropylmalate/(R)-2-methylmalate dehydratase large subunit: PF0938, PF1679; 3-isopropylmalate/(R)-2-methylmalate dehydratase small subunit: PF0939, PF1680. Then: (2R,3S)-3-Isopropylmalate <=> 2-Isopropylmaleate + H2O (R04001, EC 4.2.1.33). Catalysed by 3-isopropylmalate/(R)-2-methylmalate dehydratase large subunit: PF0938, PF1679; 3-isopropylmalate/(R)-2-methylmalate dehydratase small subunit: PF0939, PF1680.
3) (2R,3S)-3-Isopropylmalate => 4-Methyl-2-oxopentanoate. (2R,3S)-3-Isopropylmalate + NAD+ <=> (2S)-2-Isopropyl-3-oxosuccinate + NADH + H+ (R04426, EC 1.1.1.85). Catalysed by 3-isopropylmalate dehydrogenase: PF0940. Then: 4-Methyl-2-oxopentanoate + CO2 <=> (2S)-2-Isopropyl-3-oxosuccinate (R01652). Non-enzymatic.

Valine/isoleucine biosynthesis, pyruvate => valine / 2-oxobutanoate => isoleucine (module M00019, partly present)
1) Pyruvate => (S)-2-Acetolactate. (S)-2-Acetolactate + CO2 <=> 2 Pyruvate (R00226, EC 2.2.1.6). Catalysed by acetolactate synthase I/II/III large subunit: PF0935.
2) (S)-2-Acetolactate <=> 3-Hydroxy-3-methyl-2-oxobutanoic acid (R05071, EC 1.1.1.86). Catalysed by ketol-acid reductoisomerase: PF0936.
3) 3-Hydroxy-3-methyl-2-oxobutanoic acid => (R)-2,3-Dihydroxy-3-methylbutanoate. (R)-2,3-Dihydroxy-3-methylbutanoate + NADP+ <=> 3-Hydroxy-3-methyl-2-oxobutanoic acid + NADPH + H+ (R04440, EC 1.1.1.86). Catalysed by ketol-acid reductoisomerase: PF0936.
Alternative to steps 2-3: (S)-2-Acetolactate => (R)-2,3-Dihydroxy-3-methylbutanoate. (R)-2,3-Dihydroxy-3-methylbutanoate + NADP+ <=> (S)-2-Acetolactate + NADPH + H+ (R04439, EC 1.1.1.86). Catalysed by ketol-acid reductoisomerase: PF0936.
4) (R)-2,3-Dihydroxy-3-methylbutanoate => 3-Methyl-2-oxobutanoic acid. (R)-2,3-Dihydroxy-3-methylbutanoate <=> 3-Methyl-2-oxobutanoic acid + H2O (R04441, EC 4.2.1.9). Catalysed by dihydroxy-acid dehydratase: PF0942.
5) 3-Methyl-2-oxobutanoic acid <=> L-Valine. Reaction R01214. No gene is listed for this step.
6) New starting compound: 2-Oxobutanoate => (S)-2-Aceto-2-hydroxybutanoate. Pyruvate + 2-Oxobutanoate <=> (S)-2-Aceto-2-hydroxybutanoate + CO2 (R08648, EC 2.2.1.6). Catalysed by acetolactate synthase I/II/III large subunit: PF0935.
7) (S)-2-Aceto-2-hydroxybutanoate <=> (R)-3-Hydroxy-3-methyl-2-oxopentanoate (R05069, EC 1.1.1.86). Catalysed by ketol-acid reductoisomerase: PF0936.
8) (R)-3-Hydroxy-3-methyl-2-oxopentanoate => (R)-2,3-Dihydroxy-3-methylpentanoate. (R)-2,3-Dihydroxy-3-methylpentanoate + NADP+ <=> (R)-3-Hydroxy-3-methyl-2-oxopentanoate + NADPH + H+ (R05068, EC 1.1.1.86). Catalysed by ketol-acid reductoisomerase: PF0936.
9) (R)-2,3-Dihydroxy-3-methylpentanoate => (S)-3-Methyl-2-oxopentanoic acid. (R)-2,3-Dihydroxy-3-methylpentanoate <=> (S)-3-Methyl-2-oxopentanoic acid + H2O (R05070, EC 4.2.1.9). Catalysed by dihydroxy-acid dehydratase: PF0942.
10) (S)-3-Methyl-2-oxopentanoic acid <=> L-Isoleucine. Reaction R02199. No gene is listed for this step.

Ornithine biosynthesis, mediated by LysW, glutamate => ornithine (module M00763, partly present)
1) L-Glutamate => LysW-L-glutamate. Reaction R10929. No gene is listed for this step.
2) LysW-L-glutamate => LysW-L-glutamyl 5-phosphate. LysW-L-glutamate + ATP <=> LysW-L-glutamyl 5-phosphate + ADP (R10930, EC 2.7.2.19). Catalysed by [amino group carrier protein]-L-2-aminoadipate/L-glutamate 6-kinase: PF1684.
3) LysW-L-glutamyl 5-phosphate => LysW-L-glutamate 5-semialdehyde. LysW-L-glutamyl 5-phosphate + NADPH + H+ <=> LysW-L-glutamate 5-semialdehyde + NADP+ + Orthophosphate (R10931, EC 1.2.1.106). Catalysed by [amino group carrier protein]-6-phospho-L-2-aminoadipate/5-phospho-L-glutamate reductase: PF1683.
4) LysW-L-glutamate 5-semialdehyde => LysW-L-ornithine. LysW-L-glutamate 5-semialdehyde + L-Glutamate <=> LysW-L-ornithine + 2-Oxoglutarate (R10932, EC 2.6.1.-). Catalysed by [amino-group carrier protein]-gamma-(L-lysyl/L-ornithyl)-L-glutamate aminotransferase: PF1685.
5) LysW-L-ornithine => L-Ornithine. LysW-L-ornithine + H2O <=> L-Ornithine + alpha-Aminoadipate carrier protein LysW (R10933, EC 3.5.1.132). Catalysed by [amino group carrier protein]-lysine/ornithine hydrolase: PF1686.

Isoleucine biosynthesis, pyruvate => 2-oxobutanoate (module M00535, partly present)
1) Pyruvate => (R)-2-Methylmalate. Reaction R07399. No gene is listed for this step.
2) (R)-2-Methylmalate => 2-Methylmaleate. (R)-2-Methylmalate <=> 2-Methylmaleate + H2O (R03896, EC 4.2.1.35). Catalysed by 3-isopropylmalate/(R)-2-methylmalate dehydratase large subunit: PF0938, PF1679; 3-isopropylmalate/(R)-2-methylmalate dehydratase small subunit: PF0939, PF1680.
3) 2-Methylmaleate => D-erythro-3-Methylmalate. 2-Methylmaleate + H2O <=> D-erythro-3-Methylmalate (R03898, EC 4.2.1.35). Catalysed by 3-isopropylmalate/(R)-2-methylmalate dehydratase large subunit: PF0938, PF1679; 3-isopropylmalate/(R)-2-methylmalate dehydratase small subunit: PF0939, PF1680.
4) D-erythro-3-Methylmalate => 2-Oxobutanoate. 2-Oxobutanoate + CO2 + NADH + H+ <=> D-erythro-3-Methylmalate + NAD+ (R00994, EC 1.1.1.85). Catalysed by 3-isopropylmalate dehydrogenase: PF0940.

Further reactions
N-Acetylornithine => L-Ornithine. N-Acetylornithine + H2O <=> Acetate + L-Ornithine (R00669, EC 3.5.1.16). Catalysed by acetylornithine deacetylase: PF1185.
L-Aspartate => 4-Phospho-L-aspartate. ATP + L-Aspartate <=> ADP + 4-Phospho-L-aspartate (R00480, EC 2.7.2.4). Catalysed by aspartate kinase: PF1052, PF1053.
4-Phospho-L-aspartate => L-Aspartate 4-semialdehyde. L-Aspartate 4-semialdehyde + Orthophosphate + NADP+ <=> 4-Phospho-L-aspartate + NADPH + H+ (R02291, EC 1.2.1.11). Catalysed by aspartate-semialdehyde dehydrogenase: PF1056.
2-Oxoglutarate <=> L-Glutamate. L-Alanine + 2-Oxoglutarate <=> Pyruvate + L-Glutamate (R00258, EC 2.6.1.2). Catalysed by alanine-synthesizing transaminase: PF1497.
Links 2-Oxoglutarate + L-Phenylalanine and L-Glutamate + Phenylpyruvate. L-Phenylalanine + 2-Oxoglutarate <=> Phenylpyruvate + L-Glutamate (R00694, EC 2.6.1.1). Catalysed by aspartate aminotransferase: PF0522, PF1702.
Links 2-Oxoglutarate + L-Tyrosine and L-Glutamate + 3-(4-Hydroxyphenyl)pyruvate. L-Tyrosine + 2-Oxoglutarate <=> 3-(4-Hydroxyphenyl)pyruvate + L-Glutamate (R00734, EC 2.6.1.1). Catalysed by aspartate aminotransferase: PF0522, PF1702.
2-Oxoglutarate => Succinyl-CoA. 2 Reduced ferredoxin + Succinyl-CoA + CO2 + 2 H+ <=> 2 Oxidized ferredoxin + 2-Oxoglutarate + CoA (R01197, EC 1.2.7.11, 1.2.7.3). Catalysed by 2-oxoglutarate/2-oxoacid ferredoxin oxidoreductase subunit alpha: PF0754, PF1768, PF1771; 2-oxoglutarate/2-oxoacid ferredoxin oxidoreductase subunit beta: PF0753, PF1769, PF1772; 2-oxoglutarate ferredoxin oxidoreductase subunit delta: PF1767; 2-oxoglutarate ferredoxin oxidoreductase subunit gamma: PF1770, PF1773.
2-Oxoadipate <=> L-2-Aminoadipate. L-2-Aminoadipate + 2-Oxoglutarate <=> 2-Oxoadipate + L-Glutamate (R01939, EC 2.6.1.39). Catalysed by 2-aminoadipate transaminase: PF0121.
Pyruvate => Acetyl-CoA. 2 Reduced ferredoxin + Acetyl-CoA + CO2 + 2 H+ <=> 2 Oxidized ferredoxin + Pyruvate + CoA (R01196, EC 1.2.7.1, 1.2.7.11). Catalysed by pyruvate ferredoxin oxidoreductase alpha subunit: PF0966; pyruvate ferredoxin oxidoreductase beta subunit: PF0965; pyruvate ferredoxin oxidoreductase delta subunit: PF0967; 2-oxoglutarate/2-oxoacid ferredoxin oxidoreductase subunit alpha: PF0754, PF1768, PF1771; 2-oxoglutarate/2-oxoacid ferredoxin oxidoreductase subunit beta: PF0753, PF1769, PF1772; 2-oxoisovalerate/pyruvate ferredoxin oxidoreductase gamma subunit: PF0971.
3-Methyl-2-oxobutanoic acid => 2-Methylpropanoyl-CoA. 3-Methyl-2-oxobutanoic acid + CoA + 2 Oxidized ferredoxin <=> 2-Methylpropanoyl-CoA + CO2 + 2 Reduced ferredoxin + H+ (R07160, EC 1.2.7.7). Catalysed by 2-oxoisovalerate ferredoxin oxidoreductase alpha subunit: PF0969; 2-oxoisovalerate ferredoxin oxidoreductase beta subunit: PF0968; 2-oxoisovalerate ferredoxin oxidoreductase delta subunit: PF0970; 2-oxoisovalerate/pyruvate ferredoxin oxidoreductase gamma subunit: PF0971.
2-Oxobutanoate => Propanoyl-CoA. 2 Oxidized ferredoxin + 2-Oxobutanoate + CoA <=> 2 Reduced ferredoxin + Propanoyl-CoA + CO2 + 2 H+ (R01199, EC 1.2.7.1). Catalysed by pyruvate ferredoxin oxidoreductase alpha subunit: PF0966; pyruvate ferredoxin oxidoreductase beta subunit: PF0965; pyruvate ferredoxin oxidoreductase delta subunit: PF0967; 2-oxoisovalerate/pyruvate ferredoxin oxidoreductase gamma subunit: PF0971.
(S)-3-Methyl-2-oxopentanoic acid => (S)-2-Methylbutanoyl-CoA. (S)-3-Methyl-2-oxopentanoic acid + CoA + 2 Oxidized ferredoxin <=> (S)-2-Methylbutanoyl-CoA + CO2 + 2 Reduced ferredoxin + H+ (R08567, EC 1.2.7.7). Catalysed by 2-oxoisovalerate ferredoxin oxidoreductase alpha subunit: PF0969; 2-oxoisovalerate ferredoxin oxidoreductase beta subunit: PF0968; 2-oxoisovalerate ferredoxin oxidoreductase delta subunit: PF0970; 2-oxoisovalerate/pyruvate ferredoxin oxidoreductase gamma subunit: PF0971.
Oxaloacetate <=> L-Aspartate. L-Aspartate + 2-Oxoglutarate <=> Oxaloacetate + L-Glutamate (R00355, EC 2.6.1.1). Catalysed by aspartate aminotransferase: PF0522, PF1702.
alpha-Isopropylmalate => (2R,3S)-3-Isopropylmalate. (2R,3S)-3-Isopropylmalate <=> alpha-Isopropylmalate (R10170, EC 4.2.1.33). Catalysed by 3-isopropylmalate/(R)-2-methylmalate dehydratase large subunit: PF0938, PF1679; 3-isopropylmalate/(R)-2-methylmalate dehydratase small subunit: PF0939, PF1680.
(2R,3S)-3-Isopropylmalate => 4-Methyl-2-oxopentanoate. (2R,3S)-3-Isopropylmalate + NAD+ <=> 4-Methyl-2-oxopentanoate + CO2 + NADH + H+ (R10052, EC 1.1.1.85). Catalysed by 3-isopropylmalate dehydrogenase: PF0940.
4-Methyl-2-oxopentanoate => 3-Methylbutanoyl-CoA. 4-Methyl-2-oxopentanoate + CoA + 2 Oxidized ferredoxin <=> 3-Methylbutanoyl-CoA + CO2 + 2 Reduced ferredoxin + H+ (R08566, EC 1.2.7.7). Catalysed by 2-oxoisovalerate ferredoxin oxidoreductase alpha subunit: PF0969; 2-oxoisovalerate ferredoxin oxidoreductase beta subunit: PF0968; 2-oxoisovalerate ferredoxin oxidoreductase delta subunit: PF0970; 2-oxoisovalerate/pyruvate ferredoxin oxidoreductase gamma subunit: PF0971.
L-Alanine <=> Pyruvate. L-Alanine + Glyoxylate <=> Pyruvate + Glycine (R00369, EC 2.6.1.-). Catalysed by 2-aminoadipate transaminase: PF0121; glyoxylate aminotransferase: PF1497.
2-(2'-Methylthio)ethylmalic acid <=> 3-(2'-Methylthio)ethylmalic acid (R08620, EC 4.2.1.170). Catalysed by 3-isopropylmalate/(R)-2-methylmalate dehydratase large subunit: PF0938, PF1679.
2-(3'-Methylthio)propylmalic acid <=> 3-(3'-Methylthio)propylmalic acid (R08624, EC 4.2.1.170). Catalysed by 3-isopropylmalate/(R)-2-methylmalate dehydratase large subunit: PF0938, PF1679.
2-(4'-Methylthio)butylmalic acid <=> 3-(4'-Methylthio)butylmalic acid (R08628, EC 4.2.1.170). Catalysed by 3-isopropylmalate/(R)-2-methylmalate dehydratase large subunit: PF0938, PF1679.
2-(5'-Methylthio)pentylmalic acid <=> 3-(5'-Methylthio)pentylmalic acid (R08634, EC 4.2.1.170). Catalysed by 3-isopropylmalate/(R)-2-methylmalate dehydratase large subunit: PF0938, PF1679.
2-(6'-Methylthio)hexylmalic acid <=> 3-(6'-Methylthio)hexylmalic acid (R08641, EC 4.2.1.170). Catalysed by 3-isopropylmalate/(R)-2-methylmalate dehydratase large subunit: PF0938, PF1679.
2-(7'-Methylthio)heptylmalic acid <=> 3-(7'-Methylthio)heptylmalic acid (R08645, EC 4.2.1.170). Catalysed by 3-isopropylmalate/(R)-2-methylmalate dehydratase large subunit: PF0938, PF1679.

Modules complete in this genome
Lysine biosynthesis, mediated by LysW, 2-aminoadipate => lysine (M00031)
Citrate cycle, first carbon oxidation, oxaloacetate => 2-oxoglutarate (M00010)
Leucine biosynthesis, 2-oxoisovalerate => 2-oxoisocaproate (M00432)
Pyruvate oxidation, pyruvate => acetyl-CoA (M00307)
